One subsystem of recon2 (ImNotaGit/MTA), a genome-scale metabolic model of Homo sapiens: 15 reactions and 74 genes.

1. L-alanine transaminase, EC 2.6.1.2
   2-Oxoglutarate + L-alanine <=> pyruvate + L-glutamate(1-)  (cytosol)
   Genes: (GPT) or (GPT2)
   Evidence: PMID 11863375

2. glutamine synthetase, EC 6.3.1.2
   Ammonium + ATP + L-glutamate(1-) => ADP + H+ + phosphate + L-glutamine  (cytosol)
   Genes: (GLUL) or (LGSN)

3. Glutamate Decarboxylase, EC 4.1.1.15
   H+ + L-glutamate(1-) => CO2 + 4-Aminobutanoate  (cytosol)
   Genes: (GAD1) or (GAD2) or (GAD1)
   Evidence: PMID 1924293, 8088791
   Note: JLR- added h to balance

4. carbamoyl-phosphate synthase (ammonia) (mitochondria, EC 6.3.4.16
   2 ATP + Bicarbonate + Ammonium => 2 H+ + 2 ADP + phosphate + Carbamoyl phosphate  (mitochondrion)
   Genes: (CPS1) or (CPS1)
   Evidence: PMID 10347186, 12853138

5. glutaminase (mitochondrial), EC 3.5.1.2
   H2O + L-glutamine => L-glutamate(1-) + Ammonium  (mitochondrion)
   Genes: (GLS) or (GLS2) or (GLS2)
   Evidence: PMID 10719215, 12579526

6. 4-aminobutyrate transaminase, reversible (mitochondrial), EC 2.6.19.4
   2-Oxoglutarate + 4-Aminobutanoate <=> L-glutamate(1-) + Succinic semialdehyde  (mitochondrion)
   Genes: (ABAT) or (ABAT)
   Evidence: PMID 10407778, 7721088

7. glutamate dehydrogenase (NAD) (mitochondrial), EC 1.4.1.3
   H2O + NAD+ + L-glutamate(1-) <=> H+ + 2-Oxoglutarate + NADH + Ammonium  (mitochondrion)
   Genes: (GLUD2) or (GLUD1)
   Evidence: PMID 12324473, 3368458

8. glutamate dehydrogenase (NADP), mitochondrial, EC 1.4.1.4
   H2O + NADP+ + L-glutamate(1-) <=> H+ + NADPH + 2-Oxoglutarate + Ammonium  (mitochondrion)
   Genes: (GLUD2) or (GLUD1)
   Evidence: PMID 12324473, 3368458

9. Succinate-semialdehyde:NAD+ oxidoreductase Glutamate metabolism / Tyrosine metabolism / Butanoate metabolism EC:1.2.1.24 EC:1.2.1.16
   H2O + NAD+ + Succinic semialdehyde <=> 2 H+ + NADH + Succinate  (mitochondrion)
   Genes: FDFT1
   Evidence: PMID 3190233, 656447, 7616245, 7814412

10. Succinate-semialdehyde:NADP+ oxidoreductase Glutamate metabolism / Tyrosine metabolism / Butanoate metabolism EC:1.2.1.16
   H2O + NADP+ + Succinic semialdehyde => 2 H+ + NADPH + Succinate  (mitochondrion)
   Genes: (AI656480.1) or (BE042354.1) or (LDHA) or (LDHAL6B) or (LDHB) or (LDHC)
   Evidence: PMID 4066712, 7814412

11. glutathione oxidoreductase, EC 1.8.1.7
   H+ + NADPH + Oxidized glutathione => NADP+ + 2 Reduced glutathione  (cytosol)
   Genes: GSR
   Evidence: PMID 10708558
   Note: NCD, TV This EC (1.6.4.2) is obsolete.  The new EC is 1.8.1.7. http://www.genome.ad.jp/dbget-bin/www_bget?ec:1.6.4.2

12. glutathione oxidoreductase, EC 1.8.1.7
   H+ + NADPH + Oxidized glutathione => NADP+ + 2 Reduced glutathione  (mitochondrion)
   Genes: GSR
   Evidence: PMID 10708558, 15149466
   Note: NCD, TV This EC (1.6.4.2) is obsolete.  The new EC is 1.8.1.7. http://www.genome.ad.jp/dbget-bin/www_bget?ec:1.6.4.2

13. 1-pyrroline-5-carboxylate dehydrogenase, mitochondrial, EC 1.5.1.12
   2 H2O + NAD+ + 1-Pyrroline-5-carboxylate => H+ + NADH + L-glutamate(1-)  (mitochondrion)
   Genes: (ALDH4A1) or (ALDH4A1)
   Evidence: PMID 8621661, 9700195

14. 4-Aminobutyraldehyde:NAD+ oxidoreductase Urea cycle and metabolism of amino groups EC:1.2.1.3
   H2O + NADP+ + 4-Aminobutanal <=> 2 H+ + NADPH + 4-Aminobutanoate  (mitochondrion)
   Evidence: PMID 10467734, 11790142, 4817964, 8155713, 8645224, 8786138

15. 4-aminobutanal:NAD+ 1-oxidoreductase; 4-aminobutyraldehyde:NAD+ oxidoreductase Urea cycle and metabolism of amino groups / beta-Alanine metabolism EC:1.2.1.3 EC:1.2.1.19
   H2O + NAD+ + 4-Aminobutanal <=> 2 H+ + NADH + 4-Aminobutanoate  (mitochondrion)
   Genes: (AA629629.1) or (AA854479.1) or (AI345944.1) or (AI378339.1) or (AI601100.1) or (AI631997.1) or (AI935189.1) or (EARS2) or (F23536.1) or (YJEFN3 [FLJ44968.1]) or (H45672.1) or (H53099.1) or (IK) or (LOC727762.1) or (NDUFA1) or (NDUFA10) or (NDUFA11) or (NDUFA12) or (NDUFA13) or (NDUFA2) or (NDUFA3) or (COXFA4) or (COXFA4L2) or (NDUFA5) or (NDUFA6) or (NDUFA7) or (NDUFA8) or (NDUFA9) or (NDUFAB1) or (NDUFB1) or (NDUFB10) or (NDUFB11) or (NDUFB2) or (NDUFB3) or (NDUFB4) or (NDUFB5) or (NDUFB6) or (NDUFB7) or (NDUFB8) or (NDUFB9) or (NDUFC1) or (NDUFC2) or (NDUFS1) or (NDUFS2) or (NDUFS3) or (NDUFS4) or (NDUFS5) or (NDUFS6) or (NDUFS7) or (NDUFS8) or (NDUFV1) or (NDUFV2) or (NDUFV3)
   Evidence: PMID 2925663, 8155713, 8269919, 8786138, 9417993

Genes: ABAT, GPT, GPT2, CPS1, GLUL, LGSN, GAD1, GAD2, GLUD2, GLUD1, GLS, GLS2, GSR, ALDH4A1, FDFT1, AI656480.1, BE042354.1, LDHA, LDHAL6B, LDHB, LDHC, AA629629.1, AA854479.1, AI345944.1, AI378339.1, AI601100.1, AI631997.1, AI935189.1, EARS2, F23536.1, YJEFN3, H45672.1, H53099.1, IK, LOC727762.1, NDUFA1, NDUFA10, NDUFA11, NDUFA12, NDUFA13, NDUFA2, NDUFA3, COXFA4, COXFA4L2, NDUFA5, NDUFA6, NDUFA7, NDUFA8, NDUFA9, NDUFAB1, NDUFB1, NDUFB10, NDUFB11, NDUFB2, NDUFB3, NDUFB4, NDUFB5, NDUFB6, NDUFB7, NDUFB8, NDUFB9, NDUFC1, NDUFC2, NDUFS1, NDUFS2, NDUFS3, NDUFS4, NDUFS5, NDUFS6, NDUFS7, NDUFS8, NDUFV1, NDUFV2, NDUFV3

Subsystem: Glutamate metabolism